One subsystem of . (ModelSEED/MicrobiomeNotebooks), a genome-scale metabolic model of Ruminococcus gauvreauii DSM 19829: 4 reactions.
The model file names no subsystems; reactions are grouped by the subsystem or pathway that their identifiers have in BiGG, VMH, KEGG or MetaCyc, so a group may be only a fragment of its pathway.

- (2S)-2,3-bis{[(3R,7R,11R)-3,7,11,15-tetramethylhexadecyl]oxy}propyl phosphate + CTP → 5'-O-[({[(2S)-2,3-bis{[(3R,7R,11R)-3,7,11,15-tetramethylhexadecyl]oxy}propoxy]phosphinato}oxy)phosphinato]cytidine + PPi in the cytosol. rxn44084_c0 (EC 2.7.7.67), no gene assigned.
- L-Serine + 5'-O-[({[(2S)-2,3-bis{[(3R,7R,11R)-3,7,11,15-tetramethylhexadecyl]oxy}propoxy]phosphinato}oxy)phosphinato]cytidine → CMP + H+ + (2S,8S,13R,17R,21R)-2-azaniumyl-13,17,21,25-tetramethyl-5-oxido-8-{[(3R,7R,11R)-3,7,11,15-tetramethylhexadecyl]oxy}-4,6,10-trioxa-5-phosphahexacosan-1-oate 5-oxide in the cytosol. rxn41413_c0 (EC 2.7.8.38), no gene assigned.
- H+ + (2S,8S,13R,17R,21R)-2-azaniumyl-13,17,21,25-tetramethyl-5-oxido-8-{[(3R,7R,11R)-3,7,11,15-tetramethylhexadecyl]oxy}-4,6,10-trioxa-5-phosphahexacosan-1-oate 5-oxide → CO2 + 2,3-O-phytanyl-sn-glycero-1-phosphoethanolamine in the cytosol. rxn45998_c0, no gene assigned.
- H+ + (2S,8S,12E,16E,20E)-2-azaniumyl-13,17,21,25-tetramethyl-5-oxido-8-{[(2E,6E,10E)-3,7,11,15-tetramethylhexadeca-2,6,10,14-tetraen-1-yl]oxy}-4,6,10-trioxa-5-phosphahexacosa-12,16,20,24-tetraen-1-oate 5-oxide → CO2 + 2,3-bis-O-geranylgeranyl-sn-glycero-1-phosphoethanolamine in the cytosol. archaetidylserine decarboxylase, no gene assigned.

Subsystem: archaetidylserine and archaetidylethanolamine biosynthesis